Transport, Outer Membrane in an organism or community that the file does not name
Subsystem of SRR9206067.asm1 (Gibbons-Lab/2021_microbiome_course_data), a genome-scale metabolic model of an organism or community that the file does not name. It holds 25 reactions and 10 genes.
The model file names no subsystems; reactions are grouped by the subsystem or pathway that their identifiers have in BiGG, VMH, KEGG or MetaCyc, so a group may be only a fragment of its pathway.

reaction | equation | compartment | EC | gene rule | PMID
1,4-alpha-D-glucan transport via diffusion (extracellular to periplasm) irreversible | 1,4-alpha-D-glucan [extracellular space] -> 1,4-alpha-D-glucan [periplasm] | several | 2.4.1.161 | - | -
2 5 diketo D gluconate transport via diffusion  extracellular to periplasm | 2,5-diketo-D-gluconate [extracellular space] <-> 2,5-diketo-D-gluconate [periplasm] | several | - | - | -
Ampicilin transport  extracellular | Ampicillin [extracellular space] <-> Ampicillin [periplasm] | several | - | - | -
L Carnosine transport via diffusion  extracellular to periplasm | L-Carnosine [extracellular space] <-> L-Carnosine [periplasm] | several | - | - | -
Chloramphenicol transport via TolC system | Chloramphenicol [periplasm] + H+ [periplasm] -> Chloramphenicol [extracellular space] + H+ [cytosol] | several | - | k141_38_48 or (k141_10_42 and k141_41_184) or (k141_41_183 and k141_41_184 and k141_54_97) | -
Co transport via diffusion (extracellular to periplasm) | Carbon monoxide [extracellular space] <-> Carbon monoxide [periplasm] | several | - | none (spontaneous) | -
Doxorubicin transport via TolC system | Doxorubicin [periplasm] + H+ [periplasm] -> Doxorubicin [extracellular space] + H+ [cytosol] | several | - | k141_10_42 and k141_41_184 | -
Ferric-dicitrate transport via ton system (extracellular) | Fe(III)dicitrate [extracellular space] + H+ [periplasm] -> Fe(III)dicitrate [periplasm] + H+ [cytosol] | several | - | k141_13_59 | -
Fe-enterobactin transport via ton system (extracellular) | Fe-enterobactin [extracellular space] + H+ [periplasm] -> Fe-enterobactin [periplasm] + H+ [cytosol] | several | - | k141_23_104 or k141_54_384 | -
Fusidic acid transport via TolC system | Fusidic acid [periplasm] + H+ [periplasm] -> Fusidic acid [extracellular space] + H+ [cytosol] | several | - | k141_10_42 and k141_41_184 | -
Cytosine transport in via diffusion | 5-Methylcytosine [extracellular space] <-> 5-Methylcytosine [periplasm] | several | - | - | -
1-O-methyl-Beta-D-glucuronate via diffusion (extracellular) | 1-O-methyl-Beta-D-glucuronate [extracellular space] <-> 1-O-methyl-Beta-D-glucuronate [periplasm] | several | - | - | -
M xylene  outer membrane porin transport | M-Xylene [extracellular space] <-> M-Xylene [periplasm] | several | - | - | -
Nitrogen exchange, diffusion (extra-organism to periplasm) | Nitrogen [extracellular space] <-> Nitrogen [periplasm] | several | - | - | -
Pentanoate transport via diffusion (extracellular to periplasm) | Pentanoate [extracellular space] <-> Pentanoate [periplasm] | several | - | - | -
P xylene  outer membrane porin transport | P-methyltoluene [extracellular space] <-> P-methyltoluene [periplasm] | several | - | - | -
Salmochelin S4 Fe III transport via ton system extracellular | H+ [periplasm] + Salmochelin-S4-Fe-III [extracellular space] -> H+ [cytosol] + Salmochelin-S4-Fe-III [periplasm] | several | - | k141_15_42 or k141_23_104 or k141_54_384 | -
Siroheme ton dependend transport system  extracellular to periplasm | H+ [periplasm] + Siroheme [extracellular space] -> H+ [cytosol] + Siroheme [periplasm] | several | - | k141_21_104 | -
Trinitrotoluene transport via diffusion  extracellular to periplasm  irreversible | 2 4 6 Trinitrotoluene [extracellular space] -> 2 4 6 Trinitrotoluene [periplasm] | several | - | - | -
Toluene  outer membrane porin transport | Toluene [extracellular space] <-> Toluene [periplasm] | several | - | - | -
Tetracycline transport via TolC system | H+ [periplasm] + Tetracycline [periplasm] -> H+ [cytosol] + Tetracycline [extracellular space] | several | - | k141_38_48 or (k141_10_42 and k141_41_184) or (k141_41_183 and k141_41_184 and k141_54_97) | -
Novobiocin transport via diffusion (extracellular to periplasm) | Novobiocin [extracellular space] <-> Novobiocin [periplasm] | several | - | none (spontaneous) | -
Novobiocin transport via TolC system | H+ [periplasm] + Novobiocin [periplasm] -> H+ [cytosol] + Novobiocin [extracellular space] | several | - | k141_10_42 and k141_41_184 | -
Protoheme transport irreversible out via diffusion (periplasm to extracellular) | Protoheme [periplasm] -> Protoheme [extracellular space] | several | - | - | -
Heme ton dependend transport system  extracellular to periplasm | H+ [periplasm] + Protoheme [extracellular space] -> H+ [cytosol] + Protoheme [periplasm] | several | - | k141_21_104 | -